Transport, Peroxisomal in an organism or community that the file does not name
Subsystem of Skeletal Muscle ['T3(81403)'] (ACabbia/tissueModels-distance), a genome-scale metabolic model of an organism or community that the file does not name. It holds 83 reactions and 9 genes.
The model file names no subsystems; reactions are grouped by the subsystem or pathway that their identifiers have in BiGG, VMH, KEGG or MetaCyc, so a group may be only a fragment of its pathway.

1. acetoacetate intracellular transport unknown mechanism
   acetoacetate [cytoplasm] <-> acetoacetate [peroxisome]

2. acetaldehyde peroxisomal diffusion
   acetaldehyde [peroxisome] <-> acetaldehyde [cytoplasm]

3. fatty acid intracellular transport
   (7Z,10Z,13Z,16Z)-docosatetraenoyl-CoA(4-) [cytoplasm] <-> (7Z,10Z,13Z,16Z)-docosatetraenoyl-CoA(4-) [peroxisome]

4. AKG transporter, peroxisome
   2-oxoglutarate(2-) [cytoplasm] <-> 2-oxoglutarate(2-) [peroxisome]

5. Active transport
   2-oxoglutarate(2-) [cytoplasm] + isocitrate(3-) [peroxisome] <-> 2-oxoglutarate(2-) [peroxisome] + isocitrate(3-) [cytoplasm]

6. fatty acid intracellular transport
   icosanoyl-CoA [cytoplasm] <-> icosanoyl-CoA [peroxisome]

7. fatty acid intracellular transport
   arachidonoyl-CoA(4-) [cytoplasm] <-> arachidonoyl-CoA(4-) [peroxisome]

8. fatty acid intracellular transport
   docosahexaenoyl-CoA(4-) [cytoplasm] <-> docosahexaenoyl-CoA(4-) [peroxisome]

9. fatty acid intracellular transport
   (7Z,10Z,13Z,16Z,19Z)-docosapentaenoyl-CoA(4-) [cytoplasm] <-> (7Z,10Z,13Z,16Z,19Z)-docosapentaenoyl-CoA(4-) [peroxisome]

10. CO2 peroxisomal transport
   CO2 [cytoplasm] <-> CO2 [peroxisome]

11. coenzyme A transport, peroxisomal
   coenzyme A(4-) [cytoplasm] <-> coenzyme A(4-) [peroxisome]

12. esterification of butyrylcoa to butyrylcarnitine for transport
   butyryl-CoA(4-) + (R)-carnitine <-> O-butanoylcarnitine + coenzyme A(4-)  (peroxisome)
   Genes: HGNC:2366

13. transport of bytyrylcarnitine from peroxisomes
   O-butanoylcarnitine [peroxisome] <-> O-butanoylcarnitine [cytoplasm]
   Genes: HGNC:1421

14. esterification of of hexanoylcoa for transport  into cytosol
   (R)-carnitine + hexanoyl-CoA(4-) <-> O-hexanoylcarnitine + coenzyme A(4-)  (peroxisome)
   Genes: HGNC:2366

15. transport of hexanoylcarnitine into cytosol
   O-hexanoylcarnitine [peroxisome] <-> O-hexanoylcarnitine [cytoplasm]
   Genes: HGNC:1421

16. carnitine transport peroxisome to mitochondria
   O-(4,8-dimethylnonanoyl)carnitine [peroxisome] <-> O-(4,8-dimethylnonanoyl)carnitine [mitochondrion]

17. fatty acid intracellular transport
   docosa-4,7,10,13,16-pentaenoyl coenzyme A [cytoplasm] <-> docosa-4,7,10,13,16-pentaenoyl coenzyme A [peroxisome]

18. lipid, flip-flop intracellular transport
   3alpha,7alpha-dihydroxy-5beta-cholestan-26-oic acid [mitochondrion] <-> 3alpha,7alpha-dihydroxy-5beta-cholestan-26-oic acid [peroxisome]

19. ethanol reversible peroxisomal transport
   ethanol [cytoplasm] <-> ethanol [peroxisome]

20. FADH2 transporter, peroxisomal
   FADH2(2-) [cytoplasm] <-> FADH2(2-) [peroxisome]

21. FAD transporter, peroxisomal
   FAD [cytoplasm] <-> FAD [peroxisome]

22. formyl coa transport
   formyl-CoA(4-) [peroxisome] <-> formyl-CoA(4-) [cytoplasm]

23. lipid, flip-flop intracellular transport
   2-trans,6-trans-farnesyl diphosphate(3-) [peroxisome] <-> 2-trans,6-trans-farnesyl diphosphate(3-) [cytoplasm]

24. lipid, flip-flop intracellular transport
   2-trans,6-trans-farnesyl diphosphate(3-) [peroxisome] <-> 2-trans,6-trans-farnesyl diphosphate(3-) [endoplasmic reticulum]

25. bile acid intracellular transport
   glycocholate [peroxisome] <-> glycocholate [cytoplasm]

26. glyoxylate transport, peroxisomal
   glyoxylate [cytoplasm] <-> glyoxylate [peroxisome]

27. glycolate transport into peroxisome
   glycolate [cytoplasm] -> glycolate [peroxisome]

28. glycine passive transport to peroxisome
   glycine [cytoplasm] <-> glycine [peroxisome]

29. hydrogen peroxide peroxisomal transport via diffusion
   hydrogen peroxide [cytoplasm] <-> hydrogen peroxide [peroxisome]

30. H2O transport, peroxisomal
   H2O [cytoplasm] <-> H2O [peroxisome]

31. hdd2coa intracellular transport
   (E)-hexadec-2-enoyl-CoA(4-) [cytoplasm] <-> (E)-hexadec-2-enoyl-CoA(4-) [peroxisome]

32. fatty acid intracellular transport
   hexacosanoyl-CoA(4-) [cytoplasm] <-> hexacosanoyl-CoA(4-) [peroxisome]

33. Hydroxymethylglutaryl-CoA reversible peroxisomal transport
   (3S)-3-hydroxy-3-methylglutaryl-CoA [cytoplasm] <-> (3S)-3-hydroxy-3-methylglutaryl-CoA [peroxisome]

34. hydroxypyruate transport, peroxisomal
   3-hydroxypyruvate [cytoplasm] <-> 3-hydroxypyruvate [peroxisome]

35. H transporter, peroxisome
   H+ [cytoplasm] <-> H+ [peroxisome]

36. Isopentenyl diphosphate transport (peroxisome)
   isopentenyl diphosphate(3-) [peroxisome] <-> isopentenyl diphosphate(3-) [cytoplasm]

37. fatty acid intracellular transport
   tetracosanoyl-CoA(4-) [cytoplasm] <-> tetracosanoyl-CoA(4-) [peroxisome]

38. NADPH transporter, peroxisome
   NADPH(4-) [cytoplasm] -> NADPH(4-) [peroxisome]

39. NADP transporter, peroxisome
   NADP(3-) [peroxisome] -> NADP(3-) [cytoplasm]

40. sodium transport via diffusion (perioxisome)
   sodium(1+) [cytoplasm] <-> sodium(1+) [peroxisome]

41. ammonia peroxisomal transport
   ammonium [cytoplasm] <-> ammonium [peroxisome]

42. fatty acid intracellular transport
   (15Z)-tetracosenoyl-CoA(4-) [cytoplasm] <-> (15Z)-tetracosenoyl-CoA(4-) [peroxisome]

43. superoxide anion transport via diffusion (peroxisome)
   superoxide [cytoplasm] <-> superoxide [peroxisome]

44. O2  transport, peroxisomal
   dioxygen [cytoplasm] <-> dioxygen [peroxisome]

45. fatty acid intracellular transport
   octanoyl-CoA(4-) [cytoplasm] <-> octanoyl-CoA(4-) [peroxisome]

46. fatty acid intracellular transport
   oleoyl-CoA(4-) [cytoplasm] <-> oleoyl-CoA(4-) [peroxisome]

47. Diphosphate transporter, peroxisome
   diphosphate(3-) [cytoplasm] <-> diphosphate(3-) [peroxisome]

48. pristanal peroxisomal transport
   Pristanal c [peroxisome] <-> Pristanal c [cytoplasm]

49. prist peroxisomal transport
   pristanic acid [peroxisome] <-> pristanic acid [cytoplasm]

50. Sterol carrier protein 2
   phytanoyl-CoA(4-) [cytoplasm] <-> phytanoyl-CoA(4-) [peroxisome]
   Genes: HGNC:10606

51. Sterol carrier protein 2
   4,8 dimethylnonanoyl-CoA [cytoplasm] <-> 4,8 dimethylnonanoyl-CoA [peroxisome]
   Genes: HGNC:10606

52. L-serine transport, peroxisomal
   L-serine [cytoplasm] <-> L-serine [peroxisome]

53. bile acid intracellular transport
   taurocholate [peroxisome] <-> taurocholate [cytoplasm]

54. fatty acid intracellular transport
   (6Z,9Z,12Z,15Z,18Z,21Z)-tetracosahexaenoyl-CoA(4-) [cytoplasm] <-> (6Z,9Z,12Z,15Z,18Z,21Z)-tetracosahexaenoyl-CoA(4-) [peroxisome]

55. fatty acid intracellular transport
   (6Z,9Z,12Z,15Z,18Z)-tetracosapentaenoyl-CoA [cytoplasm] <-> (6Z,9Z,12Z,15Z,18Z)-tetracosapentaenoyl-CoA [peroxisome]

56. fatty acid intracellular transport
   (6Z,9Z,12Z,15Z,18Z)-tetracosapentaenoyl-CoA(4-) [cytoplasm] <-> (6Z,9Z,12Z,15Z,18Z)-tetracosapentaenoyl-CoA(4-) [peroxisome]

57. lipid, flip-flop intracellular transport
   3alpha,7alpha,12alpha-trihydroxy-5beta-cholestan-26-oic acid [mitochondrion] <-> 3alpha,7alpha,12alpha-trihydroxy-5beta-cholestan-26-oic acid [peroxisome]

58. fatty acid intracellular transport
   (5Z,8Z,11Z,14Z,17Z)-icosapentaenoyl-CoA(4-) [cytoplasm] <-> (5Z,8Z,11Z,14Z,17Z)-icosapentaenoyl-CoA(4-) [peroxisome]

59. Neurotransmitter:Sodium Symporter (NSS) TCDB:2.A.22.3.3
   taurine [cytoplasm] -> taurine [peroxisome]
   Genes: HGNC:11052

60. MCT 1 Transport reaction
   (R)-mevalonate [cytoplasm] <-> (R)-mevalonate [peroxisome]
   Genes: HGNC:10922

61. Postulated transport reaction
   choloyl-CoA(4-) [peroxisome] <-> choloyl-CoA(4-) [cytoplasm]

62. Postulated transport reaction
   ATP(4-) [endoplasmic reticulum] + 3alpha,7alpha-dihydroxy-5beta-cholestan-26-oyl-CoA [endoplasmic reticulum] + H2O [endoplasmic reticulum] -> ADP(3-) [endoplasmic reticulum] + 3alpha,7alpha-dihydroxy-5beta-cholestan-26-oyl-CoA [peroxisome] + H+ [endoplasmic reticulum] + phosphate [endoplasmic reticulum]

63. Postulated transport reaction
   ATP(4-) [endoplasmic reticulum] + (25R)-3alpha,7alpha,12alpha-trihydroxy-5beta-cholestan-26-oyl-CoA(4-) [endoplasmic reticulum] + H2O [endoplasmic reticulum] -> ADP(3-) [endoplasmic reticulum] + (25R)-3alpha,7alpha,12alpha-trihydroxy-5beta-cholestan-26-oyl-CoA(4-) [peroxisome] + H+ [endoplasmic reticulum] + phosphate [endoplasmic reticulum]

64. Postulated transport reaction
   chenodeoxycholoyl-CoA [peroxisome] <-> chenodeoxycholoyl-CoA [cytoplasm]

65. Postulated transport reaction
   propionyl-CoA(4-) [cytoplasm] <-> propionyl-CoA(4-) [peroxisome]

66. Major Facilitator(MFS) TCDB:2.A.1.13.1
   H+ [peroxisome] + (S)-lactate [peroxisome] <-> H+ [cytoplasm] + (S)-lactate [cytoplasm]
   Genes: HGNC:10922

67. ATP-binding Cassette (ABC) TCDB:3.A.1.203.1
   ATP(4-) [cytoplasm] + H2O [cytoplasm] + 3alpha,7alpha,12alpha-trihydroxy-5beta-cholestan-26-oic acid [cytoplasm] -> ADP(3-) [cytoplasm] + H+ [cytoplasm] + phosphate [cytoplasm] + 3alpha,7alpha,12alpha-trihydroxy-5beta-cholestan-26-oic acid [peroxisome]
   Genes: HGNC:67

68. ATP-binding Cassette (ABC) TCDB:3.A.1.203.1
   ATP(4-) [cytoplasm] + 3alpha,7alpha-dihydroxy-5beta-cholestan-26-oic acid [cytoplasm] + H2O [cytoplasm] -> ADP(3-) [cytoplasm] + 3alpha,7alpha-dihydroxy-5beta-cholestan-26-oic acid [peroxisome] + H+ [cytoplasm] + phosphate [cytoplasm]
   Genes: HGNC:67

69. transport of dimethylnonanoylcarnitine from peroxisomes to cytosol
   O-(4,8-dimethylnonanoyl)carnitine [peroxisome] <-> O-(4,8-dimethylnonanoyl)carnitine [cytoplasm]
   Genes: HGNC:1421

70. transport of 13-docosenoylcoa into peroxisomes
   ATP(4-) [cytoplasm] + 13-docosenoylcoa [cytoplasm] + H2O [cytoplasm] -> ADP(3-) [cytoplasm] + 13-docosenoylcoa [peroxisome] + H+ [cytoplasm] + phosphate [cytoplasm]
   Genes: HGNC:61 and HGNC:66

71. transport of behenoylcoa into peroxisomes
   ATP(4-) [cytoplasm] + behenoyl-CoA(4-) [cytoplasm] + H2O [cytoplasm] -> ADP(3-) [cytoplasm] + behenoyl-CoA(4-) [peroxisome] + H+ [cytoplasm] + phosphate [cytoplasm]
   Genes: HGNC:61 and HGNC:66

72. transport of phytanoylcoa from cytosol to peroxisomes.
   ATP(4-) [cytoplasm] + H2O [cytoplasm] + phytanoyl-CoA(4-) [cytoplasm] -> ADP(3-) [cytoplasm] + H+ [cytoplasm] + phytanoyl-CoA(4-) [peroxisome] + phosphate [cytoplasm]
   Genes: HGNC:67

73. transport of Stearoyl-CoA from cytosol to peroxisomes
   ATP(4-) [cytoplasm] + H2O [cytoplasm] + stearoyl-CoA(4-) [cytoplasm] -> ADP(3-) [cytoplasm] + H+ [cytoplasm] + phosphate [cytoplasm] + stearoyl-CoA(4-) [peroxisome]
   Genes: HGNC:61

74. transport of stearidonylcoa into peroxisomes.
   ATP(4-) [cytoplasm] + H2O [cytoplasm] + (6Z,9Z,12Z,15Z)-octadecatetraenoyl-CoA(4-) [cytoplasm] -> ADP(3-) [cytoplasm] + H+ [cytoplasm] + phosphate [cytoplasm] + (6Z,9Z,12Z,15Z)-octadecatetraenoyl-CoA(4-) [peroxisome]
   Genes: HGNC:61

75. Lactate transport
   (S)-lactate [peroxisome] -> (S)-lactate [cytoplasm]

76. carnitine-propcarnitine carrier, peroxisomal
   (R)-carnitine [cytoplasm] + O-propanoylcarnitine [peroxisome] -> (R)-carnitine [peroxisome] + O-propanoylcarnitine [cytoplasm]

77. Facilitated diffusion
   O-malonylcarnitine [cytoplasm] + (R)-carnitine [peroxisome] -> O-malonylcarnitine [peroxisome] + (R)-carnitine [cytoplasm]

78. carnitine-acetylcarnitine carrier, peroxisomal
   O-acetyl-L-carnitine [peroxisome] + (R)-carnitine [cytoplasm] -> O-acetyl-L-carnitine [cytoplasm] + (R)-carnitine [peroxisome]
   Genes: HGNC:2342

79. COT Facilitated diffusion
   O-octanoyl-L-carnitine [peroxisome] + (R)-carnitine [cytoplasm] -> O-octanoyl-L-carnitine [cytoplasm] + (R)-carnitine [peroxisome]
   Genes: HGNC:2366

80. Facilitated diffusion
   (R)-carnitine [cytoplasm] + O-linoelaidylcarnitine [peroxisome] -> (R)-carnitine [peroxisome] + O-linoelaidylcarnitine [cytoplasm]

81. Facilitated diffusion
   C20:4 carnitine [endoplasmic reticulum] + (R)-carnitine [cytoplasm] <-> C20:4 carnitine [cytoplasm] + (R)-carnitine [endoplasmic reticulum]

82. pristcoa peroxisomal transport
   pristanoyl-CoA [peroxisome] <-> pristanoyl-CoA [cytoplasm]

83. transport of pristanoylcoa from cytosol to peroxisomes.
   ATP(4-) [cytoplasm] + H2O [cytoplasm] + pristanoyl-CoA [cytoplasm] -> ADP(3-) [cytoplasm] + H+ [cytoplasm] + phosphate [cytoplasm] + pristanoyl-CoA [peroxisome]
   Genes: HGNC:67

Genes: HGNC:2366, HGNC:2342, HGNC:10606, HGNC:11052, HGNC:10922, HGNC:67, HGNC:1421, HGNC:61, HGNC:66